Cardiolipin Biosynthesis CL(12:0/16:1(11Z)/16:1(9Z)/26:1(11Z)) (SMP0006525, PW007323)

Organism: Saccharomyces cerevisiae
Category: Metabolite Pathway / Metabolic

Description
The biosynthesis of cardiolipin (CL) begins in the endoplasmic reticulum. Glycerone phosphate interacts with an NADPH resulting in the release of NADP and glycerol 3-phosphate. Glycerol 3-phosphate reacts with glycerol-3-phosphate O-acyltransferase resulting in the release of 1-acyl-sn-glycerol 3-phosphate (lysophosphatidic acid or LysoPA). The resulting compound reacts with an acyl-CoA via lysophosphatidate acyltransferase, resulting in the release of a phosphatidic acid (PA or 1,2-diacyl-sn-glycerol 3-phosphate). Phosphatidic acid is transported to the mitochondrial outer membrane. Once in, it gets transported into the mitochondrial inner membrane. The phosphatidic acid reacts with cytidine triphosphate through a phosphatidate cytidyltransferase resulting in the release of a CDP-diacylglycerol (CDP-DG). The resulting compound reacts with a glycerol 3-phosphate through a CDP-diacylglycerol-glycerol-3-phosphate 3-phosphatidyltransferase resulting in the release of cytidine monophosphate and phosphatidylglycerophosphate (PGP). PGP reacts with phosphatidylglycerophosphatase GEP4 resulting in the release of phosphatidylglycerol (PG). PG reacts with a CDP-DG through a cardiolipin synthase resulting in the release of CL and cytidine monophosphate. Cardiolipin remodelling begins with the removal of an acyl chain to form 1-monolysocardiolipin (1-MLCL) via the lipase Cld1p. This is followed by the enzyme Taz1p transferring an acyl chain from a phospholipid (e.g. phosphatidylcholine) to reform cardiolipin.

Proteins
Glycerol-3-phosphate O-acyltransferase 2 (GPT2, P36148); Glycerol-3-phosphate O-acyltransferase 1 (SCT1, P32784); acyl-CoA:lyso-phospholipid acyltransferase (ALE1, Q08548); Probable 1-acyl-sn-glycerol-3-phosphate acyltransferase (SLC1, P33333); Lipase 4 (TGL4, P36165); Lysophosphatidic acid:oleoyl-CoA acyltransferase 1 (LOA1, Q06508); Lipase 5 (TGL5, Q12043); CDP-diacylglycerol--glycerol-3-phosphate 3-phosphatidyltransferase (PGS1, P25578); Phosphatidate cytidylyltransferase, mitochondrial (TAM41, P53230); Phosphatidylglycerophosphatase GEP4, mitochondrial (GEP4, P38812); Protein UPS1, mitochondrial (UPS1, Q05776); Mitochondrial distribution and morphology protein 34 (MDM34, P53083); Phosphatidate cytidylyltransferase (CDS1, P38221); Mitochondrial distribution and morphology protein 35 (MDM35, O60200); Maintenance of mitochondrial morphology protein 1 (MMM1, P41800); Mitochondrial distribution and morphology protein 10 (MDM10, P18409); Mitochondrial distribution and morphology protein 12 (MDM12, Q92328); Cardiolipin synthase (CMP-forming) (CRD1, Q07560); lipase Cldp1 (CENPK1137D_3078, N1P9W4); transacylase Taz1p (CENPK1137D_1833, N1NWI7)

Metabolites
(2E)-Hexadecenoyl-CoA; 1-MLCL(0:0/16:0/16:0/16:0); 1-palmitoylglycerol 3-phosphate; 2-MLCL(16:0/16:0/16:0/0:0); CDP-DG(12:0/16:1(11Z)); CDP-DG(16:1(9Z)/26:1(11Z)); CL(12:0/16:1(11Z)/16:1(9Z)/26:1(11Z)); Coenzyme A; Cytidine monophosphate; Cytidine triphosphate; Glycerol 3-phosphate; Glycerone phosphate; Hydrogen Ion; NADP; NADPH; PA(12:0/16:1(11Z)); PG(16:0/16:0); PGP(16:0/16:0); Palmityl-CoA; Phosphate; Pyrophosphate; Water

Reactions
1. Hydrogen Ion + Glycerone phosphate + NADPH => NADP + Glycerol 3-phosphate
2. (2E)-Hexadecenoyl-CoA + Glycerol 3-phosphate => Coenzyme A + 1-palmitoylglycerol 3-phosphate; catalyst: Glycerol-3-phosphate O-acyltransferase (GPT2, SCT1)
3. Palmityl-CoA + 1-palmitoylglycerol 3-phosphate => Coenzyme A + PA(12:0/16:1(11Z)); catalyst: oleoyl-CoA: lysophosphatidate acyltransferase (LOA1, ALE1, TGL4, SLC1, TGL5)
4. Transport: PA(12:0/16:1(11Z)) [Mitochondrial Outer Membrane] => PA(12:0/16:1(11Z)) [Inner Membrane]; transporter: Ups1/Mdm35p heterodimer (UPS1, MDM35)
5. Transport: PA(12:0/16:1(11Z)) [Endoplasmic Reticulum] => PA(12:0/16:1(11Z)) [Mitochondrial Outer Membrane]; transporter: ERMES COMPLEX (MMM1, MDM12, MDM10, MDM34)
6. Cytidine triphosphate + Hydrogen Ion + PA(12:0/16:1(11Z)) => Pyrophosphate + CDP-DG(12:0/16:1(11Z)); catalyst: Phosphatidate cytidylyltransferase (CDS1, TAM41); EC 2.7.7.41
7. Glycerol 3-phosphate + CDP-DG(12:0/16:1(11Z)) => Cytidine monophosphate + PGP(16:0/16:0) + Hydrogen Ion; catalyst: CDP-diacylglycerol--glycerol-3-phosphate 3-phosphatidyltransferase (PGS1); EC 2.7.8.5
8. Water + PGP(16:0/16:0) => PG(16:0/16:0) + Phosphate; catalyst: Phosphatidylglycerophosphatase GEP4, mitochondrial (GEP4); EC 3.1.3.27
9. PG(16:0/16:0) + CDP-DG(16:1(9Z)/26:1(11Z)) => Cytidine monophosphate + Hydrogen Ion + CL(12:0/16:1(11Z)/16:1(9Z)/26:1(11Z)); catalyst: Cardiolipin synthase (CMP-forming) (CRD1); EC 2.7.8.41
10. CL(12:0/16:1(11Z)/16:1(9Z)/26:1(11Z)) => CL(12:0/16:1(11Z)/16:1(9Z)/26:1(11Z)) (the change is not specified)
11. CL(12:0/16:1(11Z)/16:1(9Z)/26:1(11Z)) => 1-MLCL(0:0/16:0/16:0/16:0); catalyst: lipase Cldp1 (CENPK1137D_3078)
12. 1-MLCL(0:0/16:0/16:0/16:0) => 2-MLCL(16:0/16:0/16:0/0:0)
13. 2-MLCL(16:0/16:0/16:0/0:0) => 2-MLCL(16:0/16:0/16:0/0:0) (the change is not specified)
14. 2-MLCL(16:0/16:0/16:0/0:0) => CL(12:0/16:1(11Z)/16:1(9Z)/26:1(11Z)); catalyst: transacylase Taz1p (CENPK1137D_1833)

References
PMID 8196651, PMID 7961476, PMID 15210723, PMID 7476212, PMID 8789261, PMID 9169874, PMID 11544256, PMID 8196765, PMID 24374639, PMID 7608137, PMID 1332308, PMID 8972579, PMID 8203164